One subsystem of Clostridium difficile R20291 (csbl/Jenior_CdifficileGENRE_2021), a genome-scale metabolic model of Clostridioides difficile R20291: 3 reactions.
The model file names no subsystems; reactions are grouped by the subsystem or pathway that their identifiers have in BiGG, VMH, KEGG or MetaCyc, so a group may be only a fragment of its pathway.

reaction | equation | compartment | EC | gene rule | PMID
2,3,4,5-Tetrahydrodipicolinate:NAD+ oxidoreductase | NAD + tetrahydrodipicolinate ⇌ NADH + H+ + Dihydrodipicolinate | cytosol | 1.3.1.26 | - | -
UDP-N-acetylmuramoyl-L-alanyl-D-glutamate:(L)-meso-2,6-diaminoheptanedioate gamma-ligase (ADP-forming) | ATP + meso-2,6-Diaminopimelate + UDP-N-acetylmuramoyl-L-alanyl-D-glutamate → ADP + Phosphate + H+ + UDP-N-acetylmuramoyl-L-alanyl-D-gamma-glutamyl-meso-2-6-diaminopimelate | cytosol | 6.3.2.13 | - | -
UDP-N-acetylmuramoyl-L-alanyl-D-glutamyl-meso-2,6-diaminoheptanedioate:D-alanyl-D-alanine ligase(ADP-forming) | ATP + Ala-Ala + UDP-N-acetylmuramoyl-L-alanyl-D-gamma-glutamyl-meso-2-6-diaminopimelate → ADP + Phosphate + H+ + UDP-N-acetylmuramoyl-L-alanyl-D-glutamyl-6-carboxy-L-lysyl-D-alanyl- D-alanine | cytosol | 6.3.2.10, 6.3.2.15 | - | -

Subsystem: Lysine biosynthesis